mycolate biosynthesis in an organism or community that the file does not name
Subsystem of IAI1 (AuReMe/MeneVal), a genome-scale metabolic model of an organism or community that the file does not name. It holds 18 reactions and 9 genes.

- a 3-oxotetradecanoyl-[acp] + NADPH + H+ → NADP+ + a (3R)-3-hydroxytetradecanoyl-[acp] in the cytosol. 3-oxo-meristoyl-[acyl-carrier protein] reductase, encoded by (ECIAI1_1128) or (ECIAI1_1486).
- a (3R)-3-hydroxytetradecanoyl-[acp] → a (2E)-tetradec-2-enoyl-[acp] + H2O in the cytosol. beta-hydroxydecanoyl thioester dehydrase, encoded by ECIAI1_0995.
- NADH + H+ + a (2E)-tetradec-2-enoyl-[acp] → a myristoyl-[acp] + NAD+ in the cytosol. trans tetradec-2-enoyl-[acp] reductase, encoded by ECIAI1_1313.
- a malonyl-[acp] + a myristoyl-[acp] + H+ → a 3-oxohexadecanoyl-[acp] + CO2 + a soluble [acyl-carrier protein] in the cytosol. 3-oxo-palmitoyl-[acyl-carrier protein] synthase, encoded by (ECIAI1_1126) or (ECIAI1_1130) or (ECIAI1_2400).
- NADPH + a 3-oxohexadecanoyl-[acp] + H+ → a (3R)-3-hydroxyhexadecanoyl-[acp] + NADP+ in the cytosol. 3-oxo-palmitoyl-[acyl-carrier protein] reductase, encoded by (ECIAI1_1128) or (ECIAI1_1486).
- a (3R)-3-hydroxyhexadecanoyl-[acp] → H2O + a (2E)-hexadec-2-enoyl-[acp] in the cytosol. beta-hydroxydecanoyl thioester dehydrase, encoded by ECIAI1_0995.
- NADH + H+ + a (2E)-hexadec-2-enoyl-[acp] → a palmitoyl-[acp] + NAD+ in the cytosol. trans hexadecenoyl-[acp] reductase, encoded by ECIAI1_1313.
- a palmitoyl-[acp] + a malonyl-[acp] + H+ → CO2 + a soluble [acyl-carrier protein] + a 3-oxooctadecanoyl-[acp] in the cytosol. 3-oxo-stearoyl-[acyl-carrier protein] synthase, encoded by (ECIAI1_1130) or (ECIAI1_2400) or (ECIAI1_1126).
- a 3-oxooctadecanoyl-[acp] + NADPH + H+ → a (3R)-3-hydroxyoctadecanoyl-[acp] + NADP+ in the cytosol. 3-oxo-stearoyl-[acyl-carrier protein] reductase, encoded by (ECIAI1_1128) or (ECIAI1_1486).
- a (3R)-3-hydroxyoctadecanoyl-[acp] → a (2E)-octadec-2-enoyl-[acp] + H2O in the cytosol. beta-hydroxydecanoyl thioester dehydrase, encoded by ECIAI1_0995.
- a (2E)-octadec-2-enoyl-[acp] + NADH + H+ → a stearoyl-[acp] + NAD+ in the cytosol. trans-octadec-2-enoyl-[acyl-carrier-protein] reductase, encoded by ECIAI1_1313.
- 6-O-α-mycolyl-trehalose 6-phosphate + H2O → α, α'-trehalose 6-α-mycolate + phosphate in the cytosol. trehalose-6-phosphate phosphatase, biosynthetic, encoded by ECIAI1_1982.
- 6-O-cis-methoxy-mycolyl-trehalose 6-phosphate + H2O → trehalose-cis-methoxy-mono-mycolate + phosphate in the cytosol. trehalose-6-phosphate phosphatase, biosynthetic, encoded by ECIAI1_1982.
- 6-O-trans-methoxy-mycolyl-trehalose 6-phosphate + H2O → trehalose-trans-methoxy-mono-mycolate + phosphate in the cytosol. trehalose-6-phosphate phosphatase, biosynthetic, encoded by ECIAI1_1982.
- 6-O-cis-keto-mycolyl-trehalose 6-phosphate + H2O → trehalose-cis-keto-mono-mycolate + phosphate in the cytosol. trehalose-6-phosphate phosphatase, biosynthetic, encoded by ECIAI1_1982.
- 6-O-trans-keto-mycolyl-trehalose 6-phosphate + H2O → trehalose-trans-keto-mono-mycolate + phosphate in the cytosol. trehalose-6-phosphate phosphatase, biosynthetic, encoded by ECIAI1_1982.
- S-adenosyl-L-methionine + a cis-delta19-37-methoxy-38-methyl-C57:1-[acp] → a cis-methoxy-C59-meroacyl-[acp] + S-adenosyl-L-homocysteine + H+ in the cytosol. cis-cyclopropane-Δ19-37-hydroxy-38-methyl-C57:1-[acp] synthase, encoded by ECIAI1_1713.
- S-adenosyl-L-methionine + a cis-delta21-39-oxo-40-methyl-C59:1-[acp] → a cis-keto-C60-meroacyl-[acp] + S-adenosyl-L-homocysteine + H+ in the cytosol. cis-Δ21-39-hydroxy-40-methyl-C59:1-[acp] reductase, encoded by ECIAI1_1713.

Genes: ECIAI1_0995, ECIAI1_1128, ECIAI1_1486, ECIAI1_1126, ECIAI1_1130, ECIAI1_2400, ECIAI1_1313, ECIAI1_1982, ECIAI1_1713